Toluene degradation in Zea mays
Subsystem of v1 (niazchebuet/mazie_CH), a genome-scale metabolic model of Zea mays. It holds 6 reactions and 17 genes.
The model file names no subsystems; reactions are grouped by the subsystem or pathway that their identifiers have in BiGG, VMH, KEGG or MetaCyc, so a group may be only a fragment of its pathway.

1. 4-hydroxybenzaldehyde NAD+ oxidoreductase (R01293[m])
   H2O + NAD + 4-Hydroxybenzaldehyde ⇌ H+ + NADH + 4-Hydroxybenzoate  ( Bundle sheath mitochondria)
   Genes: GRMZM2G125268

2. 4-hydroxybenzaldehyde NAD+ oxidoreductase (R01293[n])
   H2O + NAD + 4-Hydroxybenzaldehyde ⇌ H+ + NADH + 4-Hydroxybenzoate  ( Mesophyll mitochondria)
   Genes: GRMZM2G125268

3. Benzaldehyde NAD+ oxidoreductase (R01419[c])
   H2O + NAD + Benzaldehyde → H+ + NADH + Benzoate  ( Bundle sheath cytosol)
   Genes: GRMZM2G002315 or LOC103631977 or GRMZM2G002315 or LOC103631977 or GRMZM2G002315 or LOC100384384 or GRMZM2G002315 or AO2 or GRMZM2G002315 or AO2 or GRMZM2G002315 or GRMZM2G019799 or GRMZM2G002315 or AO1 or GRMZM2G002315 or LOC103644157 or LOC103631977 or LOC103631977 or LOC103631977 or LOC100384384 or LOC103631977 or AO2 or LOC103631977 or AO2 or LOC103631977 or GRMZM2G019799 or LOC103631977 or AO1 or LOC103631977 or LOC103644157 or LOC103631977 or LOC100384384 or LOC103631977 or AO2 or LOC103631977 or AO2 or LOC103631977 or GRMZM2G019799 or LOC103631977 or AO1 or LOC103631977 or LOC103644157 or LOC100384384 or AO2 or LOC100384384 or AO2 or LOC100384384 or GRMZM2G019799 or LOC100384384 or AO1 or LOC100384384 or LOC103644157 or AO2 or AO2 or AO2 or GRMZM2G019799 or AO2 or AO1 or AO2 or LOC103644157 or AO2 or GRMZM2G019799 or AO2 or AO1 or AO2 or LOC103644157 or GRMZM2G019799 or AO1 or GRMZM2G019799 or LOC103644157 or AO1 or LOC103644157

4. Benzaldehyde NAD+ oxidoreductase (R01419[x])
   H2O + NAD + Benzaldehyde → H+ + NADH + Benzoate  ( Bundle Sheath Peroxisome)
   Genes: GRMZM2G002315 or LOC103631977 or GRMZM2G002315 or LOC103631977 or GRMZM2G002315 or LOC100384384 or GRMZM2G002315 or AO2 or GRMZM2G002315 or AO2 or GRMZM2G002315 or GRMZM2G019799 or GRMZM2G002315 or AO1 or GRMZM2G002315 or LOC103644157 or LOC103631977 or LOC103631977 or LOC103631977 or LOC100384384 or LOC103631977 or AO2 or LOC103631977 or AO2 or LOC103631977 or GRMZM2G019799 or LOC103631977 or AO1 or LOC103631977 or LOC103644157 or LOC103631977 or LOC100384384 or LOC103631977 or AO2 or LOC103631977 or AO2 or LOC103631977 or GRMZM2G019799 or LOC103631977 or AO1 or LOC103631977 or LOC103644157 or LOC100384384 or AO2 or LOC100384384 or AO2 or LOC100384384 or GRMZM2G019799 or LOC100384384 or AO1 or LOC100384384 or LOC103644157 or AO2 or AO2 or AO2 or GRMZM2G019799 or AO2 or AO1 or AO2 or LOC103644157 or AO2 or GRMZM2G019799 or AO2 or AO1 or AO2 or LOC103644157 or GRMZM2G019799 or AO1 or GRMZM2G019799 or LOC103644157 or AO1 or LOC103644157

5. Benzaldehyde NAD+ oxidoreductase (R01419[d])
   H2O + NAD + Benzaldehyde → H+ + NADH + Benzoate  ( Mesophyll cytosol)
   Genes: GRMZM2G002315 or LOC103631977 or GRMZM2G002315 or LOC103631977 or GRMZM2G002315 or LOC100384384 or GRMZM2G002315 or AO2 or GRMZM2G002315 or AO2 or GRMZM2G002315 or GRMZM2G019799 or GRMZM2G002315 or AO1 or GRMZM2G002315 or LOC103644157 or LOC103631977 or LOC103631977 or LOC103631977 or LOC100384384 or LOC103631977 or AO2 or LOC103631977 or AO2 or LOC103631977 or GRMZM2G019799 or LOC103631977 or AO1 or LOC103631977 or LOC103644157 or LOC103631977 or LOC100384384 or LOC103631977 or AO2 or LOC103631977 or AO2 or LOC103631977 or GRMZM2G019799 or LOC103631977 or AO1 or LOC103631977 or LOC103644157 or LOC100384384 or AO2 or LOC100384384 or AO2 or LOC100384384 or GRMZM2G019799 or LOC100384384 or AO1 or LOC100384384 or LOC103644157 or AO2 or AO2 or AO2 or GRMZM2G019799 or AO2 or AO1 or AO2 or LOC103644157 or AO2 or GRMZM2G019799 or AO2 or AO1 or AO2 or LOC103644157 or GRMZM2G019799 or AO1 or GRMZM2G019799 or LOC103644157 or AO1 or LOC103644157

6. rxn03878 (R05599[x])
   H2O + E-Phenylitaconyl-CoA ⇌ (Hydroxymethylphenyl)Succinyl-CoA  ( Bundle Sheath Peroxisome)
   Genes: LOC100283153 or GRMZM2G151087 or LOC100283153 or LOC103654691 or LOC100283153 or LOC103628476 or LOC100283153 or LOC100281695 or LOC100283153 or LOC100193367 or LOC100283153 or LOC100284299 or LOC100283153 or LOC100383128 or LOC100283153 or LOC100285945 or GRMZM2G151087 or LOC103654691 or GRMZM2G151087 or LOC103628476 or GRMZM2G151087 or LOC100281695 or GRMZM2G151087 or LOC100193367 or GRMZM2G151087 or LOC100284299 or GRMZM2G151087 or LOC100383128 or GRMZM2G151087 or LOC100285945 or LOC103654691 or LOC103628476 or LOC103654691 or LOC100281695 or LOC103654691 or LOC100193367 or LOC103654691 or LOC100284299 or LOC103654691 or LOC100383128 or LOC103654691 or LOC100285945 or LOC103628476 or LOC100281695 or LOC103628476 or LOC100193367 or LOC103628476 or LOC100284299 or LOC103628476 or LOC100383128 or LOC103628476 or LOC100285945 or LOC100281695 or LOC100193367 or LOC100281695 or LOC100284299 or LOC100281695 or LOC100383128 or LOC100281695 or LOC100285945 or LOC100193367 or LOC100284299 or LOC100193367 or LOC100383128 or LOC100193367 or LOC100285945 or LOC100284299 or LOC100383128 or LOC100284299 or LOC100285945 or LOC100383128 or LOC100285945